S27_minglc_871_04-11-2021 (andreas-wagner-uzh/community-assembly-2022): Transport (part 3 of 3)
Organism: an organism or community that the file does not name
775 reactions.
The model file names no subsystems; reactions are grouped by the subsystem or pathway that their identifiers have in BiGG, VMH, KEGG or MetaCyc, so a group may be only a fragment of its pathway.

531. T_ECOLI_1589_METSOX2abcpp
   H2O [cytosol] + ATP [cytosol] + metsox-R-L [periplasm] => ADP [cytosol] + Phosphate [cytosol] + H+ [cytosol] + metsox-R-L [cytosol]

532. L-methionine R-oxide transport via ABC system (periplasm)
   H2O [cytosol] + ATP [cytosol] + metsox-R-L [periplasm] => ADP [cytosol] + Phosphate [cytosol] + H+ [cytosol] + L-methionine-R-sulfoxide; C15998 [cytosol]

533. ijo1366_T_ECOLI_2057_UDPGtex
   udpg [extracellular space] <=> udpg [periplasm]

534. ijo1366_T_ECOLI_1832_GTHRDtex
   gthrd [extracellular space] <=> gthrd [periplasm]

535. ijo1366_T_ECOLI_1571_GTHRDabcpp
   H2O [cytosol] + ATP [cytosol] + gthrd [periplasm] => ADP [cytosol] + Phosphate [cytosol] + GSH [cytosol] + H+ [cytosol]

536. ijo1366_T_ECOLI_1570_GTHRDabc2pp
   H2O [cytosol] + ATP [cytosol] + GSH [cytosol] => ADP [cytosol] + Phosphate [cytosol] + gthrd [periplasm] + H+ [cytosol]

537. ijo1366_T_ECOLI_1941_MALTTRtexi
   malttr [extracellular space] => malttr [periplasm]

538. ijo1366_T_ECOLI_1585_MALTTRabcpp
   H2O [cytosol] + ATP [cytosol] + malttr [periplasm] => ADP [cytosol] + Phosphate [cytosol] + H+ [cytosol] + malttr [cytosol]

539. T_ECOLI_282_DM_AACALD
   aacald [cytosol] => aacald [extracellular space]

540. ijo1366_T_ECOLI_1490_ALLtex
   all-D [extracellular space] <=> all-D [periplasm]

541. ijo1366_T_ECOLI_1491_ALLabcpp
   H2O [cytosol] + ATP [cytosol] + all-D [periplasm] => ADP [cytosol] + Phosphate [cytosol] + H+ [cytosol] + all-D [cytosol]

542. T_ECOLI_1783_GALCTNLtex
   galctn-L [extracellular space] <=> galctn-L [periplasm]

543. T_ECOLI_1784_GALCTNLt2pp
   H+ [periplasm] + galctn-L [periplasm] => H+ [cytosol] + galctn-L [cytosol]

544. ijo1366_T_ECOLI_1465_ACSERtpp
   O-Acetyl-L-serine [cytosol] => acser [periplasm]

545. ijo1366_T_ECOLI_2045_TREtex
   tre [extracellular space] <=> tre [periplasm]

546. ijo1366_T_ECOLI_2003_TREptspp
   Phosphoenolpyruvate [cytosol] + tre [periplasm] => Pyruvate [cytosol] + tre6p [cytosol]

547. ijo1366_T_ECOLI_1816_GLYBtex
   glyb [extracellular space] <=> glyb [periplasm]

548. ijo1366_T_ECOLI_1568_GLYBabcpp
   H2O [cytosol] + ATP [cytosol] + glyb [periplasm] => ADP [cytosol] + Phosphate [cytosol] + H+ [cytosol] + glyb [cytosol]

549. ijo1366_T_ECOLI_1817_GLYBt2pp
   H+ [periplasm] + glyb [periplasm] => H+ [cytosol] + glyb [cytosol]

550. ijo1366_ECOLI_1579_LIPACabcpp_nottransport
   H2O [cytosol] + ATP [cytosol] + Cold adapted KDO(2)-lipid (A) [cytosol] => ADP [cytosol] + Phosphate [cytosol] + H+ [cytosol] + lipa_cold [periplasm]

551. ECOLI_1931_CLIPAtex_nottransport
   lipa_cold [periplasm] => lipa_cold [extracellular space]

552. Cold lipid A transport via ABC system (periplasm to extracellular)
   H2O [cytosol] + ATP [cytosol] + lipa_cold [periplasm] => ADP [cytosol] + Phosphate [cytosol] + H+ [cytosol] + lipa_cold [extracellular space]

553. ijo1366_T_ECOLI_1741_FE3HOXtonex
   H+ [periplasm] + fe3hox [extracellular space] => H+ [cytosol] + fe3hox [periplasm]

554. ijo1366_T_ECOLI_1555_FE3HOXabcpp
   H2O [cytosol] + ATP [cytosol] + fe3hox [periplasm] => ADP [cytosol] + Phosphate [cytosol] + H+ [cytosol] + fe3hox [cytosol]

555. ijo1366_T_ECOLI_1869_PIt2rpp
   Phosphate [periplasm] + H+ [periplasm] <=> Phosphate [cytosol] + H+ [cytosol]

556. ijo1366_T_ECOLI_2006_PItex
   pi [extracellular space] <=> Phosphate [periplasm]

557. ijo1366_T_ECOLI_1939_MALTHXtexi
   malthx [extracellular space] => malthx [periplasm]

558. ijo1366_T_ECOLI_1583_MALTHXabcpp
   H2O [cytosol] + ATP [cytosol] + malthx [periplasm] => ADP [cytosol] + Phosphate [cytosol] + H+ [cytosol] + Maltohexaose [cytosol]

559. ijo1366_T_ECOLI_1688_CYTDtex
   cytd [extracellular space] <=> cytd [periplasm]

560. ijo1366_T_ECOLI_1690_CYTDt2rpp
   H+ [periplasm] + cytd [periplasm] <=> H+ [cytosol] + cytd [cytosol]

561. ijo1366_T_ECOLI_1689_CYTDt2pp
   H+ [periplasm] + cytd [periplasm] => H+ [cytosol] + cytd [cytosol]

562. ijo1366_T_ECOLI_1495_ANHGMtex
   anhgm [extracellular space] <=> anhgm [periplasm]

563. ijo1366_ECOLI_1496_AGMt2pp_nottransport
   H+ [periplasm] + anhgm [periplasm] => H+ [cytosol] + N-Acetyl-D-glucosamine(anhydrous)N-Acetylmuramic acid [cytosol]

564. ijo1366_T_ECOLI_2037_TCYNTtex
   tcynt [extracellular space] <=> tcynt [periplasm]

565. ijo1366_T_ECOLI_2047_TSULtex
   tsul [extracellular space] <=> tsul [periplasm]

566. ijo1366_T_ECOLI_1637_TSULabcpp
   H2O [cytosol] + ATP [cytosol] + tsul [periplasm] => ADP [cytosol] + Phosphate [cytosol] + H+ [cytosol] + tsul [cytosol]

567. ijo1366_T_ECOLI_1814_GLYALDtex
   glyald [extracellular space] <=> glyald [periplasm]

568. ijo1366_T_ECOLI_1815_GLYALDtpp
   glyald [periplasm] <=> glyald [cytosol]

569. ijo1366_T_ECOLI_2052_TYRtex
   tyr-L [extracellular space] <=> tyr-L [periplasm]

570. ijo1366_T_ECOLI_1886_TYRt2rpp
   H+ [periplasm] + tyr-L [periplasm] <=> H+ [cytosol] + L-Tyrosine [cytosol]

571. ijo1366_T_ECOLI_1834_GUAtex
   gua [extracellular space] <=> gua [periplasm]

572. ijo1366_T_ECOLI_1836_GUAtpp
   gua [periplasm] <=> gua [cytosol]

573. ijo1366_T_ECOLI_1835_GUAt2pp
   H+ [periplasm] + gua [periplasm] => H+ [cytosol] + gua [cytosol]

574. ijo1366_T_ECOLI_1404_2AGPE120tipp
   2agpe120 [periplasm] => 2-Acyl-sn-glycero-3-phosphoethanolamine (n-C12:0) [cytosol]

575. ijo1366_T_ECOLI_1919_INStex
   ins [extracellular space] <=> ins [periplasm]

576. ijo1366_T_ECOLI_1847_INSt2rpp
   H+ [periplasm] + ins [periplasm] <=> H+ [cytosol] + ins [cytosol]

577. ijo1366_T_ECOLI_1846_INSt2pp
   H+ [periplasm] + ins [periplasm] => H+ [cytosol] + ins [cytosol]

578. ijo1366_T_ECOLI_1482_DALAtex
   ala-D [extracellular space] <=> ala-D [periplasm]

579. ijo1366_T_ECOLI_1483_DALAt2pp
   H+ [periplasm] + ala-D [periplasm] => H+ [cytosol] + D-Alanine [cytosol]

580. ijo1366_T_ECOLI_1882_THYMt3pp
   H+ [periplasm] + thym [cytosol] => H+ [cytosol] + thym [periplasm]

581. ijo1366_T_ECOLI_1492_ALLTNtex
   alltn [extracellular space] <=> alltn [periplasm]

582. ijo1366_T_ECOLI_1493_ALLTNt2rpp
   H+ [periplasm] + alltn [periplasm] <=> H+ [cytosol] + alltn [cytosol]

583. ijo1366_T_ECOLI_1616_PG180abcpp
   H2O [cytosol] + ATP [cytosol] + Phosphatidylglycerol (dioctadecanoyl, n-C18:0) [cytosol] => ADP [cytosol] + Phosphate [cytosol] + H+ [cytosol] + pg180 [periplasm]

584. ijo1366_T_ECOLI_1771_G3PItex
   g3pi [extracellular space] <=> g3pi [periplasm]

585. ijo1366_T_ECOLI_1562_G3PIabcpp
   H2O [cytosol] + ATP [cytosol] + g3pi [periplasm] => ADP [cytosol] + Phosphate [cytosol] + H+ [cytosol] + g3pi [cytosol]

586. ijo1366_T_ECOLI_2038_THMtex
   thm [extracellular space] <=> thm [periplasm]

587. ijo1366_T_ECOLI_1635_THMabcpp
   H2O [cytosol] + ATP [cytosol] + thm [periplasm] => ADP [cytosol] + Phosphate [cytosol] + H+ [cytosol] + thm [cytosol]

588. ijo1366_T_ECOLI_1462_ACNAMtex
   acnam [extracellular space] <=> acnam [periplasm]

589. ijo1366_T_ECOLI_1463_ACNAMt2pp
   H+ [periplasm] + acnam [periplasm] => H+ [cytosol] + acnam [cytosol]

590. ijo1366_T_ECOLI_1980_NMNtex
   nmn [extracellular space] <=> nmn [periplasm]

591. ijo1366_T_ECOLI_1899_NMNt7pp
   H2O [cytosol] + nmn [periplasm] => H+ [cytosol] + ribose-5-phosphate [cytosol] + Nicotinamide [cytosol]

592. ijo1366_T_ECOLI_1981_NMNPtpp
   nmn [periplasm] => Nicotinamide ribonucleotide [cytosol]

593. ijo1366_T_ECOLI_1611_PG120abcpp
   H2O [cytosol] + ATP [cytosol] + Phosphatidylglycerol (didodecanoyl, n-C12:0) [cytosol] => ADP [cytosol] + Phosphate [cytosol] + H+ [cytosol] + pg120 [periplasm]

594. ijo1366_T_ECOLI_2059_UDPGLCURtex
   udpglcur [extracellular space] <=> udpglcur [periplasm]

595. T_ECOLI_270_DM_5DRIB
   5'-deoxyribose [cytosol] => 5'-deoxyribose [extracellular space]

596. ijo1366_T_ECOLI_2072_XYLtex
   xyl-D [extracellular space] <=> xyl-D [periplasm]

597. ijo1366_T_ECOLI_1640_XYLabcpp
   H2O [cytosol] + ATP [cytosol] + xyl-D [periplasm] => ADP [cytosol] + Phosphate [cytosol] + H+ [cytosol] + xyl-D [cytosol]

598. ijo1366_T_ECOLI_1894_XYLt2pp
   H+ [periplasm] + xyl-D [periplasm] => H+ [cytosol] + xyl-D [cytosol]

599. ijo1366_T_ECOLI_1411_2AGPG120tipp
   2agpg120 [periplasm] => 2-Acyl-sn-glycero-3-phosphoglycerol (n-C12:0) [cytosol]

600. ijo1366_T_ECOLI_2004_PHEtex
   phe-L [extracellular space] <=> phe-L [periplasm]

601. ijo1366_T_ECOLI_1868_PHEt2rpp
   phe-L [periplasm] + H+ [periplasm] <=> L-Phenylalanine [cytosol] + H+ [cytosol]

602. ijo1366_ECOLI_2055_UDCPPtppi_nottransport
   udcpp [periplasm] => Undecaprenylphosphate [cytosol]

603. ijo1366_T_ECOLI_1825_GLYCLTtex
   glyclt [extracellular space] <=> glyclt [periplasm]

604. ijo1366_T_ECOLI_1943_MANtex
   man [extracellular space] <=> man [periplasm]

605. ijo1366_T_ECOLI_1944_MANptspp
   Phosphoenolpyruvate [cytosol] + man [periplasm] => Pyruvate [cytosol] + man6p [cytosol]

606. ijo1366_T_ECOLI_1698_DDCAtexi
   ddca [extracellular space] => ddca [periplasm]

607. ijo1366_ECOLI_1530_FACOAL120t2pp_nottransport
   ATP [cytosol] + CoA [cytosol] + H+ [periplasm] + ddca [periplasm] => PPi [cytosol] + AMP [cytosol] + H+ [cytosol] + ddcacoa [cytosol]

608. ijo1366_T_ECOLI_1467_ADEtex
   ade [extracellular space] <=> ade [periplasm]

609. ijo1366_T_ECOLI_1468_ADEt2rpp
   H+ [periplasm] + ade [periplasm] <=> H+ [cytosol] + Adenine [cytosol]

610. ijo1366_T_ECOLI_1733_FE2tex
   fe2 [extracellular space] <=> Fe2+ [periplasm]

611. ijo1366_T_ECOLI_1551_FE2abcpp
   H2O [cytosol] + ATP [cytosol] + Fe2+ [periplasm] => ADP [cytosol] + Phosphate [cytosol] + Fe2+ [cytosol] + H+ [cytosol]

612. ijo1366_T_ECOLI_1732_FE2t3pp
   Fe2+ [cytosol] + H+ [periplasm] => Fe2+ [periplasm] + H+ [cytosol]

613. ijo1366_T_ECOLI_1735_FE2t2pp
   Fe2+ [periplasm] + H+ [periplasm] => Fe2+ [cytosol] + H+ [cytosol]

614. ijo1366_T_ECOLI_1734_FE2tpp
   Fe2+ [periplasm] => Fe2+ [cytosol]

615. ijo1366_T_ECOLI_1829_GSNtex
   gsn [extracellular space] <=> gsn [periplasm]

616. ijo1366_T_ECOLI_1830_GSNt2pp
   H+ [periplasm] + gsn [periplasm] => H+ [cytosol] + gsn [cytosol]

617. ijo1366_T_ECOLI_2068_XANtex
   xan [extracellular space] <=> xan [periplasm]

618. ijo1366_T_ECOLI_1892_XANt2pp
   H+ [periplasm] + xan [periplasm] => H+ [cytosol] + xan [cytosol]

619. ijo1366_T_ECOLI_2069_XANtpp
   xan [periplasm] <=> xan [cytosol]

620. ijo1366_T_ECOLI_2054_UACGAMtex
   uacgam [extracellular space] <=> uacgam [periplasm]

621. ijo1366_T_ECOLI_1699_DGMPtex
   dgmp [extracellular space] <=> dGMP [periplasm]

622. ijo1366_T_ECOLI_1767_G1Ptex
   g1p [extracellular space] <=> g1p [periplasm]

623. ijo1366_T_ECOLI_1623_PGP180abcpp
   H2O [cytosol] + ATP [cytosol] + Phosphatidylglycerophosphate (dioctadecanoyl, n-C18:0) [cytosol] => ADP [cytosol] + Phosphate [cytosol] + H+ [cytosol] + pgp180 [periplasm]

624. ijo1366_T_ECOLI_1643_BUTtex
   but [extracellular space] <=> but [periplasm]

625. ijo1366_T_ECOLI_1644_BUTt2rpp
   H+ [periplasm] + but [periplasm] <=> H+ [cytosol] + but [cytosol]

626. ijo1366_T_ECOLI_1600_PA160abcpp
   H2O [cytosol] + ATP [cytosol] + 1,2-dihexadecanoyl-sn-glycerol 3-phosphate [cytosol] => ADP [cytosol] + Phosphate [cytosol] + H+ [cytosol] + pa160 [periplasm]

627. ijo1366_T_ECOLI_1945_MAN6Ptex
   man6p [extracellular space] <=> man6p [periplasm]

628. ijo1366_T_ECOLI_1946_MAN6Pt6_2pp
   2 Phosphate [cytosol] + man6p [periplasm] => 2 Phosphate [periplasm] + man6p [cytosol]

629. ijo1366_T_ECOLI_2013_PROtex
   pro-L [extracellular space] <=> pro-L [periplasm]

630. ijo1366_T_ECOLI_1627_PROabcpp
   H2O [cytosol] + ATP [cytosol] + pro-L [periplasm] => ADP [cytosol] + Phosphate [cytosol] + H+ [cytosol] + L-Proline [cytosol]

631. ijo1366_T_ECOLI_2008_PPAtex
   ppa [extracellular space] <=> ppa [periplasm]

632. ijo1366_T_ECOLI_2036_TAURtex
   taur [extracellular space] <=> taur [periplasm]

633. ijo1366_T_ECOLI_1634_TAURabcpp
   H2O [cytosol] + ATP [cytosol] + taur [periplasm] => ADP [cytosol] + Phosphate [cytosol] + H+ [cytosol] + taur [cytosol]

634. ijo1366_T_ECOLI_1930_LEUtex
   leu-L [extracellular space] <=> leu-L [periplasm]

635. ijo1366_T_ECOLI_1578_LEUabcpp
   H2O [cytosol] + ATP [cytosol] + leu-L [periplasm] => ADP [cytosol] + Phosphate [cytosol] + H+ [cytosol] + L-Leucine [cytosol]

636. ijo1366_T_ECOLI_1854_LEUt2rpp
   H+ [periplasm] + leu-L [periplasm] <=> H+ [cytosol] + L-Leucine [cytosol]

637. ijo1366_T_ECOLI_1982_NOtex
   no [extracellular space] <=> no [periplasm]

638. ijo1366_T_ECOLI_1983_NOtpp
   no [periplasm] <=> no [cytosol]

639. ijo1366_T_ECOLI_1409_2AGPE180tipp
   2agpe180 [periplasm] => 2-Acyl-sn-glycero-3-phosphoethanolamine (n-C18:0) [cytosol]

640. ijo1366_T_ECOLI_1669_CPGNtonex
   H+ [periplasm] + cpgn [extracellular space] => H+ [cytosol] + cpgn [periplasm]

641. ijo1366_T_ECOLI_1541_CPGNabcpp
   H2O [cytosol] + ATP [cytosol] + cpgn [periplasm] => ADP [cytosol] + Phosphate [cytosol] + H+ [cytosol] + cpgn [cytosol]

642. ijo1366_T_ECOLI_1715_DTMPtex
   dtmp [extracellular space] <=> dtmp [periplasm]

643. ECOLI_1720_ENLIPAtex_nottransport
   enlipa [periplasm] => enlipa [extracellular space]

644. ijo1366_T_ECOLI_1484_ALAtex
   ala-L [extracellular space] <=> L-Alanine [periplasm]

645. ijo1366_T_ECOLI_1486_ALAt2pp
   L-Alanine [periplasm] + H+ [periplasm] => L-Alanine [cytosol] + H+ [cytosol]

646. ijo1366_T_ECOLI_1485_ALAabcpp
   H2O [cytosol] + ATP [cytosol] + L-Alanine [periplasm] => ADP [cytosol] + Phosphate [cytosol] + L-Alanine [cytosol] + H+ [cytosol]

647. ijo1366_T_ECOLI_1958_MNtex
   mn2 [extracellular space] <=> mn2 [periplasm]

648. ijo1366_T_ECOLI_1959_MN2tpp
   mn2 [periplasm] => Manganese [cytosol]

649. ijo1366_T_ECOLI_1861_MN2t3pp
   Manganese [cytosol] + H+ [periplasm] => mn2 [periplasm] + H+ [cytosol]

650. ijo1366_T_ECOLI_1862_MNt2pp
   mn2 [periplasm] + H+ [periplasm] => Manganese [cytosol] + H+ [cytosol]

651. ijo1366_T_ECOLI_1748_FEOXAMtonex
   H+ [periplasm] + feoxam [extracellular space] => H+ [cytosol] + feoxam [periplasm]

652. ijo1366_T_ECOLI_1558_FEOXAMabcpp
   H2O [cytosol] + ATP [cytosol] + feoxam [periplasm] => ADP [cytosol] + Phosphate [cytosol] + H+ [cytosol] + Generic ferrioxamine-Fe-III [cytosol]

653. ijo1366_T_ECOLI_1808_GLUtex
   glu-L [extracellular space] <=> glu-L [periplasm]

654. ijo1366_T_ECOLI_1567_GLUabcpp
   H2O [cytosol] + ATP [cytosol] + glu-L [periplasm] => ADP [cytosol] + Phosphate [cytosol] + L-Glutamate [cytosol] + H+ [cytosol]

655. ijo1366_T_ECOLI_1408_2AGPE161tipp
   2agpe161 [periplasm] => 2-Acyl-sn-glycero-3-phosphoethanolamine (n-C16:1) [cytosol]

656. ijo1366_T_ECOLI_1848_Kt3pp
   H+ [periplasm] + K+ [cytosol] => H+ [cytosol] + k [periplasm]

657. ijo1366_T_ECOLI_1614_PG160abcpp
   H2O [cytosol] + ATP [cytosol] + Phosphatidylglycerol (dihexadecanoyl, n-C16:0) [cytosol] => ADP [cytosol] + Phosphate [cytosol] + H+ [cytosol] + pg160 [periplasm]

658. ijo1366_T_ECOLI_1999_PACALDtex
   pacald [extracellular space] <=> pacald [periplasm]

659. ijo1366_T_ECOLI_1867_PACALDt2rpp
   H+ [periplasm] + pacald [periplasm] <=> H+ [cytosol] + pacald [cytosol]

660. ijo1366_T_ECOLI_1478_AKGtex
   akg [extracellular space] <=> akg [periplasm]

661. ijo1366_T_ECOLI_1479_AKGt2rpp
   akg [periplasm] + H+ [periplasm] <=> 2-Oxoglutarate [cytosol] + H+ [cytosol]

662. ijo1366_T_ECOLI_1605_PE140abcpp
   H2O [cytosol] + ATP [cytosol] + Phosphatidylethanolamine (ditetradecanoyl, n-C14:0) [cytosol] => ADP [cytosol] + Phosphate [cytosol] + H+ [cytosol] + pe140 [periplasm]

663. ijo1366_T_ECOLI_1446_ACtex
   ac [extracellular space] <=> ac [periplasm]

664. ijo1366_T_ECOLI_2021_RMNtex
   rmn [extracellular space] <=> rmn [periplasm]

665. ijo1366_T_ECOLI_1875_RMNtpp
   H+ [periplasm] + rmn [periplasm] => H+ [cytosol] + rmn [cytosol]

666. ijo1366_T_ECOLI_1736_FE3tex
   fe3 [extracellular space] <=> fe3 [periplasm]

667. ijo1366_T_ECOLI_1552_FE3abcpp
   H2O [cytosol] + ATP [cytosol] + fe3 [periplasm] => ADP [cytosol] + Phosphate [cytosol] + H+ [cytosol] + fe3 [cytosol]

668. ijo1366_T_ECOLI_1488_ALAALAtex
   alaala [extracellular space] <=> alaala [periplasm]

669. ijo1366_T_ECOLI_1489_ALAALAabcpp
   H2O [cytosol] + ATP [cytosol] + alaala [periplasm] => ADP [cytosol] + Phosphate [cytosol] + H+ [cytosol] + alaala [cytosol]

670. ijo1366_T_ECOLI_1960_MNLtex
   mnl [extracellular space] <=> mnl [periplasm]

671. ijo1366_T_ECOLI_1961_MNLptspp
   Phosphoenolpyruvate [cytosol] + mnl [periplasm] => Pyruvate [cytosol] + mnl1p [cytosol]

672. ijo1366_T_ECOLI_1661_CO2tex
   co2 [extracellular space] <=> co2 [periplasm]

673. ijo1366_T_ECOLI_1399_23CUMPtex
   23cump [extracellular space] <=> 23cump [periplasm]

674. ijo1366_ECOLI_1498_AGM4Pt2pp_nottransport
   H+ [periplasm] + anhgm4p [periplasm] => H+ [cytosol] + anhgm4p [cytosol]

675. ijo1366_T_ECOLI_1694_DCAtex
   dca [extracellular space] <=> dca [periplasm]

676. ijo1366_ECOLI_1529_FACOAL100t2pp_nottransport
   ATP [cytosol] + CoA [cytosol] + H+ [periplasm] + dca [periplasm] => PPi [cytosol] + AMP [cytosol] + H+ [cytosol] + Decanoyl-CoA [cytosol]

677. ijo1366_T_ECOLI_1454_ACGAL1Ptex
   acgal1p [extracellular space] <=> acgal1p [periplasm]

678. ijo1366_T_ECOLI_1768_G3PCtex
   g3pc [extracellular space] <=> g3pc [periplasm]

679. ijo1366_T_ECOLI_1559_G3PCabcpp
   H2O [cytosol] + ATP [cytosol] + g3pc [periplasm] => ADP [cytosol] + Phosphate [cytosol] + H+ [cytosol] + g3pc [cytosol]

680. ijo1366_T_ECOLI_1500_ARBtex
   arab-L [extracellular space] <=> arab-L [periplasm]

681. ijo1366_T_ECOLI_1502_ARBt2rpp
   H+ [periplasm] + arab-L [periplasm] <=> H+ [cytosol] + arab-L [cytosol]

682. ijo1366_T_ECOLI_1499_ARBt3ipp
   H+ [periplasm] + arab-L [cytosol] => H+ [cytosol] + arab-L [periplasm]

683. ijo1366_T_ECOLI_1501_ARBabcpp
   H2O [cytosol] + ATP [cytosol] + arab-L [periplasm] => ADP [cytosol] + Phosphate [cytosol] + H+ [cytosol] + arab-L [cytosol]

684. T_ECOLI_1503_ARBTNtonex
   H+ [periplasm] + arbtn [extracellular space] => H+ [cytosol] + arbtn [periplasm]

685. T_ECOLI_1504_ARBTNabcpp
   H2O [cytosol] + ATP [cytosol] + arbtn [periplasm] => ADP [cytosol] + Phosphate [cytosol] + H+ [cytosol] + arbtn [cytosol]

686. ijo1366_T_ECOLI_1449_ACACtex
   acac [extracellular space] <=> acac [periplasm]

687. ijo1366_T_ECOLI_1450_ACACt2pp
   H+ [periplasm] + acac [periplasm] <=> H+ [cytosol] + acac [cytosol]

688. ijo1366_T_ECOLI_1601_PA161abcpp
   H2O [cytosol] + ATP [cytosol] + 1,2-dihexadec-9-enoyl-sn-glycerol 3-phosphate [cytosol] => ADP [cytosol] + Phosphate [cytosol] + H+ [cytosol] + pa161 [periplasm]

689. ijo1366_T_ECOLI_1518_ASPtex
   asp-L [extracellular space] <=> asp-L [periplasm]

690. ijo1366_T_ECOLI_1520_ASPt2_3pp
   asp-L [periplasm] + 3 H+ [periplasm] => L-Aspartate [cytosol] + 3 H+ [cytosol]

691. ijo1366_ASPt2pp_copy2
   asp-L [periplasm] + H+ [periplasm] <=> L-Aspartate [cytosol] + H+ [cytosol]

692. ijo1366_T_ECOLI_1522_ASPt2pp
   asp-L [periplasm] + H+ [periplasm] => L-Aspartate [cytosol] + H+ [cytosol]

693. ijo1366_T_ECOLI_1519_ASPt2_2pp
   asp-L [periplasm] + 2 H+ [periplasm] => L-Aspartate [cytosol] + 2 H+ [cytosol]

694. ijo1366_T_ECOLI_1521_ASPabcpp
   H2O [cytosol] + ATP [cytosol] + asp-L [periplasm] => ADP [cytosol] + Phosphate [cytosol] + L-Aspartate [cytosol] + H+ [cytosol]

695. T_ECOLI_1953_METSOX1tex
   metsox-S-L [extracellular space] <=> metsox-S-L [periplasm]

696. T_ECOLI_1590_METSOX1abcpp
   H2O [cytosol] + ATP [cytosol] + metsox-S-L [periplasm] => ADP [cytosol] + Phosphate [cytosol] + H+ [cytosol] + metsox-S-L [cytosol]

697. ijo1366_T_ECOLI_1620_PGP141abcpp
   H2O [cytosol] + ATP [cytosol] + Phosphatidylglycerophosphate (ditetradec-7-enoyl, n-C14:1) [cytosol] => ADP [cytosol] + Phosphate [cytosol] + H+ [cytosol] + pgp141 [periplasm]

698. ijo1366_T_ECOLI_1923_D_LACtex
   D-Lactate [extracellular space] <=> lac-D [periplasm]

699. ijo1366_T_ECOLI_1850_D_LACt2pp
   H+ [periplasm] + lac-D [periplasm] <=> H+ [cytosol] + lac-D [cytosol]

700. ijo1366_T_ECOLI_1431_34dhpactex
   34dhpac [extracellular space] <=> 34dhpac [periplasm]

701. ijo1366_T_ECOLI_1679_CUtex
   cu [extracellular space] <=> cu [periplasm]

702. ijo1366_T_ECOLI_1386_12DGR180tipp
   12dgr180 [periplasm] => 1,2-Diacyl-sn-glycerol (dioctadecanoyl, n-C18:0) [cytosol]

703. ijo1366_T_ECOLI_1405_2AGPE140tipp
   2agpe140 [periplasm] => 2-Acyl-sn-glycero-3-phosphoethanolamine (n-C14:0) [cytosol]

704. ijo1366_T_ECOLI_1645_BUTSO3tex
   butso3 [extracellular space] <=> butso3 [periplasm]

705. ijo1366_T_ECOLI_1523_BUTSO3abcpp
   H2O [cytosol] + ATP [cytosol] + butso3 [periplasm] => ADP [cytosol] + Phosphate [cytosol] + H+ [cytosol] + Butanesulfonate [cytosol]

706. ijo1366_T_ECOLI_1716_DUMPtex
   dump [extracellular space] <=> dump [periplasm]

707. ijo1366_T_ECOLI_1993_OCDCAtexi
   ocdca [extracellular space] => ocdca [periplasm]

708. ijo1366_ECOLI_1534_FACOAL180t2pp_nottransport
   ATP [cytosol] + CoA [cytosol] + H+ [periplasm] + ocdca [periplasm] => PPi [cytosol] + AMP [cytosol] + H+ [cytosol] + stcoa [cytosol]

709. ijo1366_T_ECOLI_2042_THMDtex
   thymd [extracellular space] <=> thymd [periplasm]

710. ijo1366_T_ECOLI_1883_THMDt2pp
   H+ [periplasm] + thymd [periplasm] => H+ [cytosol] + thymd [cytosol]

711. ijo1366_T_ECOLI_1884_THMDt2rpp
   H+ [periplasm] + thymd [periplasm] <=> H+ [cytosol] + thymd [cytosol]

712. 3-hydroxypropionate transport via diffusion (extracellular to periplasm)
   3-Hydroxypropanoate; C01013 [extracellular space] <=> 3-Hydroxypropanoate; C01013 [periplasm]

713. 3-hydroxypropionate transport via proton symport (periplasm)
   H+ [cytosol] + 3hpp [cytosol] => 3-Hydroxypropanoate; C01013 [periplasm] + H+ [periplasm]

714. 5-Methylthio-D-ribose transport via proton diffusion (extracellular to periplasm)
   5-Methylthio-D-ribose; C03089 [extracellular space] <=> 5-Methylthio-D-ribose; C03089 [periplasm]

715. 5-Methylthio-D-ribose transport via proton symport (periplasm)
   H+ [cytosol] + 5mtr [cytosol] => 5-Methylthio-D-ribose; C03089 [periplasm] + H+ [periplasm]

716. Arabinose modified core oligosaccharide lipid A transport via ABC system (periplasm to extracellular)
   H2O [cytosol] + ATP [cytosol] + acolipa [periplasm] => ADP [cytosol] + Phosphate [cytosol] + H+ [cytosol] + acolipa [extracellular space]

717. Aerobactin transport via ton system (extracellular)
   H+ [periplasm] + Aerobactin [extracellular space] => H+ [cytosol] + Aerobactin [periplasm]

718. Aerobactin transport via ABC system (periplasm)
   H2O [cytosol] + ATP [cytosol] + Aerobactin [periplasm] => ADP [cytosol] + Phosphate [cytosol] + H+ [cytosol] + Aerobactin [cytosol]

719. Arbutin transport via diffusion (extracellular to periplasm)
   Arbutin; C06186 [extracellular space] => Arbutin; C06186 [periplasm]

720. Arbutin transport via PEP:Pyr PTS (periplasm)
   Phosphoenolpyruvate [cytosol] + Arbutin; C06186 [periplasm] => Pyruvate [cytosol] + arbt6p [cytosol]

721. Biotin transport via diffusion (extracellular to periplasm)
   Biotin; C00120 [extracellular space] <=> Biotin; C00120 [periplasm]

722. Biotin transport via proton symport (periplasm)
   H+ [periplasm] + Biotin; C00120 [periplasm] => H+ [cytosol] + btn [cytosol]

723. Chitobiose transport via diffusion (extracellular to periplasm)
   N,N'-diacetylchitobiose; C01674 [extracellular space] <=> N,N'-diacetylchitobiose; C01674 [periplasm]

724. Chitobiose transport via PEP:Pyr PTS (periplasm)
   Phosphoenolpyruvate [cytosol] + N,N'-diacetylchitobiose; C01674 [periplasm] => Pyruvate [cytosol] + Diacetylchitobiose-6-phosphate [cytosol]

725. Chloride (Cl-1) transport via diffusion (extracellular to periplasm)
   Chloride; C00698 [extracellular space] <=> Chloride; C00698 [periplasm]

726. Chloride transport out via proton antiport (2:1) (periplasm)
   H+ [cytosol] + 2 Chloride; C00698 [periplasm] => H+ [periplasm] + 2 cl [cytosol]

727. Core oligosaccharide lipid A diphosphate transport via ABC system (periplasm to extracellular)
   H2O [cytosol] + ATP [cytosol] + Core oligosaccharide lipid A diphosphate [periplasm] => ADP [cytosol] + Phosphate [cytosol] + H+ [cytosol] + Core oligosaccharide lipid A diphosphate [extracellular space]

728. Enterobacterial common antigen (x4) core oligosaccharide lipid A transport via ABC system (periplasm to extracellular)
   H2O [cytosol] + ATP [cytosol] + eca4colipa [periplasm] => ADP [cytosol] + Phosphate [cytosol] + H+ [cytosol] + eca4colipa [extracellular space]

729. Phosphoethanolamine lipid A transport via ABC system (periplasm to extracellular)
   H2O [cytosol] + ATP [cytosol] + enlipa [periplasm] => ADP [cytosol] + Phosphate [cytosol] + H+ [cytosol] + enlipa [extracellular space]

730. Fe(III)hydroxamate unloaded secretion
   H+ [periplasm] + fe3hox-un [cytosol] => H+ [cytosol] + fe3hox-un [periplasm]

731. Ferrichrome (minus Fe) secretion (to periplasm)
   H+ [periplasm] + fecrm-un [cytosol] => H+ [cytosol] + fecrm-un [periplasm]

732. Ferroxamine (minus Fe3) secretion (to periplasm)
   H+ [periplasm] + feoxam-un [cytosol] => H+ [cytosol] + feoxam-un [periplasm]

733. L-galactonate transport via diffusion (extracellular to periplasm)
   L-Galactonate; C15930 [extracellular space] <=> L-Galactonate; C15930 [periplasm]

734. L-galactonate transport via proton symport (periplasm)
   H+ [periplasm] + L-Galactonate; C15930 [periplasm] => H+ [cytosol] + galctn-L [cytosol]

735. L-alanyl-D-glutamate transport via diffusion (extracellular to periplasm)
   L-alanine-D-glutamate [extracellular space] <=> L-alanine-D-glutamate [periplasm]

736. L-alanyl-D-glutamate transport in via proton symport (periplasm)
   H+ [periplasm] + L-alanine-D-glutamate [periplasm] => H+ [cytosol] + L-alanine-D-glutamate [cytosol]

737. L-alanyl-L-glutamate transport via diffusion (extracellular to periplasm)
   L-alanine-L-glutamate [extracellular space] <=> L-alanine-L-glutamate [periplasm]

738. L-alanyl-L-glutamate transport in via proton symport (periplasm)
   H+ [periplasm] + L-alanine-L-glutamate [periplasm] => H+ [cytosol] + L-alanine-L-glutamate [cytosol]

739. Lipoate transport via diffusion (extracellular to periplasm)
   Lipoate; C00725 [extracellular space] <=> Lipoate; C00725 [periplasm]

740. Lipoate transport via proton symport (periplasm)
   H+ [periplasm] + Lipoate; C00725 [periplasm] => H+ [cytosol] + lipoate [cytosol]

741. Methanol transport via diffusion (extracellular to periplasm)
   Methanol; C00132 [extracellular space] <=> Methanol; C00132 [periplasm]

742. Methanol reversible transport via diffusion (periplasm)
   Methanol; C00132 [periplasm] <=> meoh [cytosol]

743. L-methionine S-oxide diffusion (extracellular)
   metsox_S__L_e; L-Methionine Sulfoxide [extracellular space] <=> metsox_S__L_p; L-Methionine Sulfoxide [periplasm]

744. L-methionine S-oxide transport via ABC system (periplasm)
   H2O [cytosol] + ATP [cytosol] + metsox_S__L_p; L-Methionine Sulfoxide [periplasm] => ADP [cytosol] + Phosphate [cytosol] + H+ [cytosol] + metsox-S-L [cytosol]

745. Murein polymerizing transglycosylase
   2 uaagmda [cytosol] => 2 H+ [cytosol] + 2 udcpdp [cytosol] + murein5p5p [periplasm]

746. Pyridoxamine transport via diffusion (extracellular)
   Pyridoxamine; C00534 [extracellular space] <=> Pyridoxamine; C00534 [periplasm]

747. Pyridoxamine import
   Pyridoxamine; C00534 [periplasm] => pydam [cytosol]

748. Pyridoxine transport via diffusion (extracellular)
   Pyridoxine; C00314 [extracellular space] <=> Pyridoxine; C00314 [periplasm]

749. Pyridoxine import
   Pyridoxine; C00314 [periplasm] => pydxn [cytosol]

750. Pyridoxal transport via diffusion (extracellular)
   Pyridoxal; C00250 [extracellular space] <=> Pyridoxal; C00250 [periplasm]

751. Pyridoxal import
   Pyridoxal; C00250 [periplasm] => pydx [cytosol]

752. Quinate transport via diffusion (extracellular to periplasm)
   Quinate; C00296 [extracellular space] <=> Quinate; C00296 [periplasm]

753. Quinate transport (periplasm)
   Quinate; C00296 [periplasm] <=> quin [cytosol]

754. D-tartrate transport via diffusion (extracellular to periplasm)
   D-tartrate; C02107 [extracellular space] <=> D-tartrate; C02107 [periplasm]

755. D-tartrate transport via proton symport (3 H) (periplasm)
   3 H+ [periplasm] + D-tartrate; C02107 [periplasm] => 3 H+ [cytosol] + tartr-D [cytosol]

756. ijo1366_T_ECOLI_1526_CD2abcpp
   H2O [cytosol] + ATP [cytosol] + cd2 [cytosol] => ADP [cytosol] + Phosphate [cytosol] + H+ [cytosol] + cd2 [periplasm]

757. ijo1366_T_ECOLI_1653_CD2tpp
   cd2 [periplasm] => cd2 [cytosol]

758. ijo1366_T_ECOLI_1651_CD2t3pp
   H+ [periplasm] + cd2 [cytosol] => H+ [cytosol] + cd2 [periplasm]

759. ijo1366_T_ECOLI_1672_CRNt8pp
   crn [periplasm] + crn-D [cytosol] => crn [cytosol] + crn-D [periplasm]

760. ijo1366_T_ECOLI_1542_CRNDabcpp
   H2O [cytosol] + ATP [cytosol] + crn-D [periplasm] => ADP [cytosol] + Phosphate [cytosol] + H+ [cytosol] + crn-D [cytosol]

761. ijo1366_T_ECOLI_1670_CRNDt2rpp
   H+ [periplasm] + crn-D [periplasm] <=> H+ [cytosol] + crn-D [cytosol]

762. Chloramphenicol transport via diffusion (extracellular to periplasm)
   Chloramphenicol; C00918 [extracellular space] <=> Chloramphenicol; C00918 [periplasm]

763. Chloramphenicol transport via TolC system
   H+ [periplasm] + Chloramphenicol; C00918 [periplasm] => H+ [cytosol] + Chloramphenicol; C00918 [extracellular space]

764. Doxorubicin transport via diffusion (extracellular to periplasm)
   Doxorubicin; C01661 [extracellular space] <=> Doxorubicin; C01661 [periplasm]

765. Doxorubicin transport via TolC system
   H+ [periplasm] + Doxorubicin; C01661 [periplasm] => H+ [cytosol] + Doxorubicin; C01661 [extracellular space]

766. Fusidic acid transport via diffusion (extracellular to periplasm)
   Fusidic acid; C06694 [extracellular space] <=> Fusidic acid; C06694 [periplasm]

767. Fusidic acid transport via TolC system
   H+ [periplasm] + Fusidic acid; C06694 [periplasm] => H+ [cytosol] + Fusidic acid; C06694 [extracellular space]

768. Minocycline transport via diffusion (extracellular to periplasm)
   Minocycline; C07225 [extracellular space] <=> Minocycline; C07225 [periplasm]

769. Minocycline transport via TolC system
   H+ [periplasm] + Minocycline; C07225 [periplasm] => H+ [cytosol] + Minocycline; C07225 [extracellular space]

770. Novobiocin transport via diffusion (extracellular to periplasm)
   Novobiocin; C05080 [extracellular space] <=> Novobiocin; C05080 [periplasm]

771. Novobiocin transport via TolC system
   H+ [periplasm] + Novobiocin; C05080 [periplasm] => H+ [cytosol] + Novobiocin; C05080 [extracellular space]

772. Rifampin transport via diffusion (extracellular to periplasm)
   Rifampin; C06688 [extracellular space] <=> Rifampin; C06688 [periplasm]

773. Rifampin transport via TolC system
   H+ [periplasm] + Rifampin; C06688 [periplasm] => H+ [cytosol] + Rifampin; C06688 [extracellular space]

774. Tetracycline transport via diffusion (extracellular to periplasm)
   Tetracycline; C06570 [extracellular space] <=> Tetracycline; C06570 [periplasm]

775. Tetracycline transport via TolC system
   H+ [periplasm] + Tetracycline; C06570 [periplasm] => H+ [cytosol] + Tetracycline; C06570 [extracellular space]